# Metabolic pathways - Chamaea fasciata (wrentit) (part 2 of 10)
KEGG pathway cfai01100
Organism: Chamaea fasciata (wrentit) (Eukaryotes > Animals > Birds > Passeriformes)
Projected from a reference pathway through KEGG orthologs, so not all of it need apply to this organism.
Only part of this genome's gene assignments is listed here.

## Gluconeogenesis, oxaloacetate => fructose-6P (module M00003, complete in this genome)
Step 2: Phosphoenolpyruvate <=> 2-Phospho-D-glycerate. Reaction R00658 (ENO2, ENO1, ENO4), as in step 9 of module M00001.
Step 3: 2-Phospho-D-glycerate <=> 3-Phospho-D-glycerate. Reaction R01518 (PGAM1, BPGM), as in step 8 of module M00001.
Step 4: 3-Phospho-D-glycerate <=> 3-Phospho-D-glyceroyl phosphate. Reaction R01512 (PGK1), as in step 7 of module M00001.
Step 5: 3-Phospho-D-glyceroyl phosphate <=> D-Glyceraldehyde 3-phosphate. Reaction R01061 (GAPDH), as in step 6 of module M00001.
Step 6: D-Glyceraldehyde 3-phosphate <=> Glycerone phosphate. Reaction R01015 (TPI1), as in step 5 of module M00001.
Step 7: Glycerone phosphate + D-Glyceraldehyde 3-phosphate <=> D-Fructose 1,6-bisphosphate. Reaction R01068 (136288544, ALDOC, ALDOA), as in step 4 of module M00001.
Step 8: D-Fructose 1,6-bisphosphate <=> D-Fructose 6-phosphate. D-Fructose 1,6-bisphosphate + H2O <=> D-Fructose 6-phosphate + Orthophosphate (R00762, EC 3.1.3.11). Catalysed by fructose-1,6-bisphosphatase I: 136288488.

## N-glycan biosynthesis, complex type (module M00075, complete in this genome)
Step 1: (GlcNAc)3 (Man)5 (Asn)1 <=> (GlcNAc)3 (Man)3 (Asn)1. G00013 + 2 H2O <=> G00014 + 2 alpha-D-Mannose (R05984, EC 3.2.1.114). Catalysed by alpha-mannosidase II: MAN2A1 (136288533), MAN2A2 (136296816).
Step 2: (GlcNAc)3 (Man)3 (Asn)1 <=> (GlcNAc)4 (Man)3 (Asn)1. UDP-N-acetyl-D-glucosamine + G00014 <=> UDP + G00015 (R05985, EC 2.4.1.143). Catalysed by alpha-1,6-mannosyl-glycoprotein beta-1,2-N-acetylglucosaminyltransferase: MGAT2 (136292884).
Step 3: (GlcNAc)4 (Man)3 (Asn)1 <=> (GlcNAc)5 (Man)3 (Asn)1. UDP-N-acetyl-D-glucosamine + G00015 <=> UDP + G00019 (R05986, EC 2.4.1.144). Catalysed by beta-1,4-mannosyl-glycoprotein beta-1,4-N-acetylglucosaminyltransferase: MGAT3 (136289902).
Step 4: From the product of step 2: (GlcNAc)4 (Man)3 (Asn)1 <=> (GlcNAc)5 (Man)3 (Asn)1. UDP-N-acetyl-D-glucosamine + G00015 <=> UDP + G00020 (R05987, EC 2.4.1.145). Catalysed by alpha-1,3-mannosylglycoprotein beta-1,4-N-acetylglucosaminyltransferase A/B: MGAT4A (136285420), MGAT4B (136297272).
Step 5: (GlcNAc)5 (Man)3 (Asn)1 <=> (GlcNAc)6 (Man)3 (Asn)1. UDP-N-acetyl-D-glucosamine + G00020 <=> UDP + G00021 (R05991, EC 2.4.1.155). Catalysed by alpha-1,3(6)-mannosylglycoprotein beta-1,6-N-acetyl-glucosaminyltransferase: MGAT5 (136293512); mannosyl alpha-1,6-glycoprotein beta-1,6-N-acetyl-glucosaminyltransferase, isozyme B: MGAT5B (136299195).
Step 6: (GlcNAc)6 (Man)3 (Asn)1 <=> (GlcNAc)7 (Man)3 (Asn)1. UDP-N-acetyl-D-glucosamine + G00021 <=> UDP + G00022 (R05992, EC 2.4.1.201). Catalysed by alpha-1,3-mannosylglycoprotein beta-1,4-N-acetylglucosaminyltransferase C: MGAT4C (136290217).
Step 7: From the product of step 2: (GlcNAc)4 (Man)3 (Asn)1 <=> Core fucose. GDP-L-fucose + G00015 <=> GDP + Core fucose (R05988, EC 2.4.1.68). Catalysed by glycoprotein 6-alpha-L-fucosyltransferase: FUT8 (136292343).
Step 8: Core fucose <=> (Gal)2 (GlcNAc)4 (LFuc)1 (Man)3 (Asn)1. 2 UDP-D-galactose + Core fucose <=> 2 UDP + G00017 (R05989, EC 2.4.1.38). Catalysed by beta-1,4-galactosyltransferase 1: B4GALT1 (136288402); beta-1,4-galactosyltransferase 2: B4GALT2 (136294684); beta-1,4-galactosyltransferase 3: 136284842.
Step 9: (Gal)2 (GlcNAc)4 (LFuc)1 (Man)3 (Asn)1 <=> DS 3. Reaction R05990.

## Heparan sulfate degradation (module M00078, complete in this genome)
Step 1: Heparan sulfate <=> (GlcA)2 (GlcN)1 (GlcNAc)1 (LIdoA)1 (S)4. Heparan sulfate + H2O <=> Heparan sulfate + G13034 (R07811, EC 3.2.1.166, 3.2.1.-). Catalysed by heparanase: HPSE (136291421); heparanase 2: HPSE2 (136293934).
Step 2: (GlcA)2 (GlcN)1 (GlcNAc)1 (LIdoA)1 (S)4 <=> (GlcA)2 (GlcN)1 (GlcNAc)1 (LIdoA)1 (S)3. G13034 + H2O <=> G13035 + Sulfate (R07812, EC 3.1.6.13). Catalysed by iduronate 2-sulfatase: IDS (136300181).
Step 3: (GlcA)2 (GlcN)1 (GlcNAc)1 (LIdoA)1 (S)3 <=> (GlcA)2 (GlcN)1 (GlcNAc)1 (S)3. G13035 + H2O <=> G13036 + L-Iduronic acid (R07813, EC 3.2.1.76). Catalysed by L-iduronidase: IDUA (136288434).
Step 4: (GlcA)2 (GlcN)1 (GlcNAc)1 (S)3 <=> (GlcA)2 (GlcN)1 (GlcNAc)1 (S)2. G13036 + H2O <=> G13037 + Sulfate (R07814, EC 3.10.1.1). Catalysed by N-sulfoglucosamine sulfohydrolase: SGSH (136298994).
Step 5: (GlcA)2 (GlcN)1 (GlcNAc)1 (S)2 <=> (GlcA)2 (GlcNAc)2 (S)2. Acetyl-CoA + G13037 <=> CoA + G13038 (R07815, EC 2.3.1.78). Catalysed by heparan-alpha-glucosaminide N-acetyltransferase: HGSNAT (136291285).
Step 6: (GlcA)2 (GlcNAc)2 (S)2 <=> (GlcA)2 (GlcNAc)1 (S)2. G13038 + H2O <=> G13039 + N-Acetyl-D-glucosamine (R07816, EC 3.2.1.50). Catalysed by alpha-N-acetylglucosaminidase: NAGLU (136301973).
Step 7: (GlcA)2 (GlcNAc)1 (S)2 <=> (GlcA)2 (GlcNAc)1 (S)1. Reaction R07817.
Step 8: (GlcA)2 (GlcNAc)1 (S)1 <=> (GlcA)1 (GlcNAc)1 (S)1. G13040 + H2O <=> G09660 + D-Glucuronate (R07818, EC 3.2.1.31). Catalysed by beta-glucuronidase: GUSB (136299977).
Step 9: (GlcA)1 (GlcNAc)1 (S)1 <=> (GlcA)1 (GlcNAc)1. G09660 + H2O <=> G02632 + Sulfate (R07819, EC 3.1.6.14). Catalysed by N-acetylglucosamine-6-sulfatase: GNS (136289413).

## beta-Oxidation, peroxisome, VLCFA (module M00861, complete in this genome)
Step 1: (6Z,9Z,12Z,15Z,18Z,21Z)-Tetracosahexaenoyl-CoA => (2E,6Z,9Z,12Z,15Z,18Z,21Z)-Tetracosaheptaenoyl-CoA. (6Z,9Z,12Z,15Z,18Z,21Z)-Tetracosahexaenoyl-CoA + Oxygen <=> (2E,6Z,9Z,12Z,15Z,18Z,21Z)-Tetracosaheptaenoyl-CoA + Hydrogen peroxide (R07934, EC 1.3.3.6). Catalysed by acyl-CoA oxidase: ACOX3, ACOX1.
Step 2: (2E,6Z,9Z,12Z,15Z,18Z,21Z)-Tetracosaheptaenoyl-CoA => (3R,6Z,9Z,12Z,15Z,18Z,21Z)-3-Hydroxytetracosahexaenoyl-CoA. (3R,6Z,9Z,12Z,15Z,18Z,21Z)-3-Hydroxytetracosahexaenoyl-CoA <=> (2E,6Z,9Z,12Z,15Z,18Z,21Z)-Tetracosaheptaenoyl-CoA + H2O (R07935, EC 4.2.1.119). Catalysed by (3R)-3-hydroxyacyl-CoA dehydrogenase / 3a,7a,12a-trihydroxy-5b-cholest-24-enoyl-CoA hydratase / enoyl-CoA hydratase 2: HSD17B4 (136288346).
Step 3: (3R,6Z,9Z,12Z,15Z,18Z,21Z)-3-Hydroxytetracosahexaenoyl-CoA => (6Z,9Z,12Z,15Z,18Z,21Z)-3-Oxotetracosahexaenoyl-CoA. (3R,6Z,9Z,12Z,15Z,18Z,21Z)-3-Hydroxytetracosahexaenoyl-CoA + NAD+ <=> (6Z,9Z,12Z,15Z,18Z,21Z)-3-Oxotetracosahexaenoyl-CoA + NADH + H+ (R07936, EC 1.1.1.-). Catalysed by (3R)-3-hydroxyacyl-CoA dehydrogenase / 3a,7a,12a-trihydroxy-5b-cholest-24-enoyl-CoA hydratase / enoyl-CoA hydratase 2: HSD17B4.
Step 4: (6Z,9Z,12Z,15Z,18Z,21Z)-3-Oxotetracosahexaenoyl-CoA => (4Z,7Z,10Z,13Z,16Z,19Z)-Docosahexaenoyl-CoA. (4Z,7Z,10Z,13Z,16Z,19Z)-Docosahexaenoyl-CoA + Acetyl-CoA <=> CoA + (6Z,9Z,12Z,15Z,18Z,21Z)-3-Oxotetracosahexaenoyl-CoA (R07937, EC 2.3.1.16, 2.3.1.176). Catalysed by acetyl-CoA acyltransferase 1: ACAA1; sterol carrier protein 2: SCP2 (136294766).
Step 5: New starting compound: (6Z,9Z,12Z,15Z,18Z)-Tetracosapentaenoyl-CoA => (2E,6Z,9Z,12Z,15Z,18Z)-Tetracosahexaenoyl-CoA. (6Z,9Z,12Z,15Z,18Z)-Tetracosapentaenoyl-CoA + Oxygen <=> (2E,6Z,9Z,12Z,15Z,18Z)-Tetracosahexaenoyl-CoA + Hydrogen peroxide (R07950, EC 1.3.3.6). Catalysed by acyl-CoA oxidase: ACOX3, ACOX1.
Step 6: (2E,6Z,9Z,12Z,15Z,18Z)-Tetracosahexaenoyl-CoA => (3R,6Z,9Z,12Z,15Z,18Z)-3-Hydroxytetracosapentaenoyl-CoA. (3R,6Z,9Z,12Z,15Z,18Z)-3-Hydroxytetracosapentaenoyl-CoA <=> (2E,6Z,9Z,12Z,15Z,18Z)-Tetracosahexaenoyl-CoA + H2O (R07951, EC 4.2.1.119). Catalysed by (3R)-3-hydroxyacyl-CoA dehydrogenase / 3a,7a,12a-trihydroxy-5b-cholest-24-enoyl-CoA hydratase / enoyl-CoA hydratase 2: HSD17B4.
Step 7: (3R,6Z,9Z,12Z,15Z,18Z)-3-Hydroxytetracosapentaenoyl-CoA => (6Z,9Z,12Z,15Z,18Z)-3-Oxotetracosapentaenoyl-CoA. (3R,6Z,9Z,12Z,15Z,18Z)-3-Hydroxytetracosapentaenoyl-CoA + NAD+ <=> (6Z,9Z,12Z,15Z,18Z)-3-Oxotetracosapentaenoyl-CoA + NADH + H+ (R07952, EC 1.1.1.-). Catalysed by (3R)-3-hydroxyacyl-CoA dehydrogenase / 3a,7a,12a-trihydroxy-5b-cholest-24-enoyl-CoA hydratase / enoyl-CoA hydratase 2: HSD17B4.
Step 8: (6Z,9Z,12Z,15Z,18Z)-3-Oxotetracosapentaenoyl-CoA => (4Z,7Z,10Z,13Z,16Z)-Docosapentaenoyl-CoA. (4Z,7Z,10Z,13Z,16Z)-Docosapentaenoyl-CoA + Acetyl-CoA <=> CoA + (6Z,9Z,12Z,15Z,18Z)-3-Oxotetracosapentaenoyl-CoA (R07953, EC 2.3.1.16, 2.3.1.176). Catalysed by acetyl-CoA acyltransferase 1: ACAA1; sterol carrier protein 2: SCP2.

## beta-Oxidation, peroxisome, tri/dihydroxycholestanoyl-CoA => choloyl/chenodeoxycholoyl-CoA (module M00862, complete in this genome)
Step 1: (25S)-3alpha,7alpha,12alpha-Trihydroxy-5beta-cholestan-26-oyl-CoA <=> (24E)-3alpha,7alpha,12alpha-Trihydroxy-5beta-cholest-24-enoyl-CoA. (25S)-3alpha,7alpha,12alpha-Trihydroxy-5beta-cholestan-26-oyl-CoA + Acceptor <=> (24E)-3alpha,7alpha,12alpha-Trihydroxy-5beta-cholest-24-enoyl-CoA + Reduced acceptor (R08735, EC 1.17.99.3). Catalysed by 3alpha,7alpha,12alpha-trihydroxy-5beta-cholestanoyl-CoA 24-hydroxylase: ACOX2 (136296233).
Step 2: (24E)-3alpha,7alpha,12alpha-Trihydroxy-5beta-cholest-24-enoyl-CoA <=> (24R,25R)-3alpha,7alpha,12alpha,24-Tetrahydroxy-5beta-cholestanoyl-CoA. (24R,25R)-3alpha,7alpha,12alpha,24-Tetrahydroxy-5beta-cholestanoyl-CoA <=> (24E)-3alpha,7alpha,12alpha-Trihydroxy-5beta-cholest-24-enoyl-CoA + H2O (R04813, EC 4.2.1.107). Catalysed by (3R)-3-hydroxyacyl-CoA dehydrogenase / 3a,7a,12a-trihydroxy-5b-cholest-24-enoyl-CoA hydratase / enoyl-CoA hydratase 2: HSD17B4.
Step 3: (24R,25R)-3alpha,7alpha,12alpha,24-Tetrahydroxy-5beta-cholestanoyl-CoA <=> 3alpha,7alpha,12alpha-Trihydroxy-5beta-24-oxocholestanoyl-CoA. (24R,25R)-3alpha,7alpha,12alpha,24-Tetrahydroxy-5beta-cholestanoyl-CoA + NAD+ <=> 3alpha,7alpha,12alpha-Trihydroxy-5beta-24-oxocholestanoyl-CoA + NADH + H+ (R04812, EC 1.1.1.-). Catalysed by (3R)-3-hydroxyacyl-CoA dehydrogenase / 3a,7a,12a-trihydroxy-5b-cholest-24-enoyl-CoA hydratase / enoyl-CoA hydratase 2: HSD17B4.
Step 4: 3alpha,7alpha,12alpha-Trihydroxy-5beta-24-oxocholestanoyl-CoA <=> Choloyl-CoA. Propanoyl-CoA + Choloyl-CoA <=> CoA + 3alpha,7alpha,12alpha-Trihydroxy-5beta-24-oxocholestanoyl-CoA (R03719, EC 2.3.1.176). Catalysed by sterol carrier protein 2: SCP2.
Step 5: New starting compound: (25S)-3alpha,7alpha-Dihydroxy-5beta-cholestanoyl-CoA <=> (24E)-3alpha,7alpha-Dihydroxy-5beta-cholest-24-enoyl-CoA. (25S)-3alpha,7alpha-Dihydroxy-5beta-cholestanoyl-CoA + Acceptor <=> (24E)-3alpha,7alpha-Dihydroxy-5beta-cholest-24-enoyl-CoA + Reduced acceptor (R08740, EC 1.17.99.3). Catalysed by 3alpha,7alpha,12alpha-trihydroxy-5beta-cholestanoyl-CoA 24-hydroxylase: ACOX2.
Step 6: (24E)-3alpha,7alpha-Dihydroxy-5beta-cholest-24-enoyl-CoA <=> (24R,25R)-3alpha,7alpha,24-Trihydroxy-5beta-cholestanoyl-CoA. (24E)-3alpha,7alpha-Dihydroxy-5beta-cholest-24-enoyl-CoA + H2O <=> (24R,25R)-3alpha,7alpha,24-Trihydroxy-5beta-cholestanoyl-CoA (R04809, EC 4.2.1.107). Catalysed by (3R)-3-hydroxyacyl-CoA dehydrogenase / 3a,7a,12a-trihydroxy-5b-cholest-24-enoyl-CoA hydratase / enoyl-CoA hydratase 2: HSD17B4.
Step 7: (24R,25R)-3alpha,7alpha,24-Trihydroxy-5beta-cholestanoyl-CoA <=> 3alpha,7alpha-Dihydroxy-5beta-24-oxocholestanoyl-CoA. (24R,25R)-3alpha,7alpha,24-Trihydroxy-5beta-cholestanoyl-CoA + NAD+ <=> 3alpha,7alpha-Dihydroxy-5beta-24-oxocholestanoyl-CoA + NADH + H+ (R04810, EC 1.1.1.-). Catalysed by (3R)-3-hydroxyacyl-CoA dehydrogenase / 3a,7a,12a-trihydroxy-5b-cholest-24-enoyl-CoA hydratase / enoyl-CoA hydratase 2: HSD17B4.
Step 8: 3alpha,7alpha-Dihydroxy-5beta-24-oxocholestanoyl-CoA <=> Chenodeoxycholoyl-CoA. Propanoyl-CoA + Chenodeoxycholoyl-CoA <=> CoA + 3alpha,7alpha-Dihydroxy-5beta-24-oxocholestanoyl-CoA (R04811, EC 2.3.1.176). Catalysed by sterol carrier protein 2: SCP2.

## Heme biosynthesis, animals and fungi, glycine => heme (module M00868, complete in this genome)
Step 1: Glycine <=> 5-Aminolevulinate. Succinyl-CoA + Glycine <=> 5-Aminolevulinate + CoA + CO2 (R00830, EC 2.3.1.37). Catalysed by 5-aminolevulinate synthase: ALAS1 (136296359).
Step 2: 5-Aminolevulinate <=> Porphobilinogen. 2 5-Aminolevulinate <=> Porphobilinogen + 2 H2O (R00036, EC 4.2.1.24). Catalysed by porphobilinogen synthase: ALAD (136299448).
Step 3: Porphobilinogen <=> Hydroxymethylbilane. 4 Porphobilinogen + H2O <=> Hydroxymethylbilane + 4 Ammonia (R00084, EC 2.5.1.61). Catalysed by hydroxymethylbilane synthase: HMBS (136300757).
Step 4: Hydroxymethylbilane <=> Uroporphyrinogen III. Hydroxymethylbilane <=> Uroporphyrinogen III + H2O (R03165, EC 4.2.1.75). Catalysed by uroporphyrinogen-III synthase: UROS (136293769).
Step 5: Uroporphyrinogen III <=> Coproporphyrinogen III. Uroporphyrinogen III <=> Coproporphyrinogen III + 4 CO2 (R03197, EC 4.1.1.37). Catalysed by uroporphyrinogen decarboxylase: UROD (136294699).
Step 6: Coproporphyrinogen III <=> Protoporphyrinogen IX. Coproporphyrinogen III + Oxygen <=> Protoporphyrinogen IX + 2 CO2 + 2 H2O (R03220, EC 1.3.3.3). Catalysed by coproporphyrinogen III oxidase: CPOX (136284800).
Step 7: Protoporphyrinogen IX <=> Protoporphyrin. Reaction R03222.
Step 8: Protoporphyrin <=> Heme. Protoporphyrin + Fe2+ <=> Heme + 2 H+ (R00310, EC 4.98.1.1). Catalysed by protoporphyrin/coproporphyrin ferrochelatase: FECH (136288000).

## Steroid hormone biosynthesis, cholesterol => pregnenolone => progesterone (module M00107, complete in this genome)
Step 1: Cholesterol <=> 20alpha-Hydroxycholesterol. Cholesterol + Oxygen + 2 H+ + 2 Reduced adrenal ferredoxin <=> 20alpha-Hydroxycholesterol + H2O + 2 Oxidized adrenal ferredoxin (R01454, EC 1.14.15.6). Catalysed by cholesterol monooxygenase (side-chain-cleaving): 136296734, CYP11A1 (136296865).
Step 2: 20alpha-Hydroxycholesterol <=> 20alpha,22beta-Dihydroxycholesterol. 20alpha-Hydroxycholesterol + Oxygen + 2 Reduced adrenal ferredoxin + 2 H+ <=> 20alpha,22beta-Dihydroxycholesterol + H2O + 2 Oxidized adrenal ferredoxin (R04854, EC 1.14.15.6). Catalysed by cholesterol monooxygenase (side-chain-cleaving): 136296734, CYP11A1.
Step 3: From the substrate of step 1: Cholesterol <=> 22(R)-Hydroxycholesterol. Cholesterol + Oxygen + 2 Reduced adrenal ferredoxin + 2 H+ <=> 22(R)-Hydroxycholesterol + H2O + 2 Oxidized adrenal ferredoxin (R02723, EC 1.14.15.6). Catalysed by cholesterol monooxygenase (side-chain-cleaving): 136296734, CYP11A1.
Step 4: 22(R)-Hydroxycholesterol <=> 20alpha,22beta-Dihydroxycholesterol. 22(R)-Hydroxycholesterol + Oxygen + 2 Reduced adrenal ferredoxin + 2 H+ <=> 20alpha,22beta-Dihydroxycholesterol + H2O + 2 Oxidized adrenal ferredoxin (R04855, EC 1.14.15.6). Catalysed by cholesterol monooxygenase (side-chain-cleaving): 136296734, CYP11A1.
Step 5: 20alpha,22beta-Dihydroxycholesterol <=> Pregnenolone. 20alpha,22beta-Dihydroxycholesterol + Oxygen + 2 Reduced adrenal ferredoxin + 2 H+ <=> 4-Methylpentanal + Pregnenolone + 2 H2O + 2 Oxidized adrenal ferredoxin (R03933, EC 1.14.15.6). Catalysed by cholesterol monooxygenase (side-chain-cleaving): 136296734, CYP11A1.
Step 6: Pregnenolone <=> Progesterone. Pregnenolone + NAD+ <=> Progesterone + NADH + H+ (R02216, EC 1.1.1.145, 5.3.3.1). Catalysed by 3beta-hydroxy-Delta5-steroid dehydrogenase / steroid Delta-isomerase: HSD3B1 (136284966).

## Pyrimidine degradation, uracil => beta-alanine, thymine => 3-aminoisobutanoate (module M00046, complete in this genome)
Step 1: Uracil <=> 5,6-Dihydrouracil. 5,6-Dihydrouracil + NADP+ <=> Uracil + NADPH + H+ (R00978, EC 1.3.1.2). Catalysed by dihydropyrimidine dehydrogenase (NADP+): DPYD (136294563).
Step 2: 5,6-Dihydrouracil <=> 3-Ureidopropionate. 5,6-Dihydrouracil + H2O <=> 3-Ureidopropionate (R02269, EC 3.5.2.2). Catalysed by dihydropyrimidinase: DPYS (136285955).
Step 3: 3-Ureidopropionate <=> beta-Alanine. 3-Ureidopropionate + H2O <=> beta-Alanine + CO2 + Ammonia (R00905, EC 3.5.1.6). Catalysed by beta-ureidopropionase: UPB1 (136298967).
Step 4: New starting compound: Thymine <=> (R)-5,6-Dihydrothymine. (R)-5,6-Dihydrothymine + NADP+ <=> Thymine + NADPH + H+ (R01415, EC 1.3.1.2). Catalysed by dihydropyrimidine dehydrogenase (NADP+): DPYD.
Step 5: (R)-5,6-Dihydrothymine <=> (R)-3-Ureidoisobutyrate. (R)-5,6-Dihydrothymine + H2O <=> (R)-3-Ureidoisobutyrate (R03055, EC 3.5.2.2). Catalysed by dihydropyrimidinase: DPYS.
Step 6: (R)-3-Ureidoisobutyrate <=> (R)-3-Amino-2-methylpropanoate. (R)-3-Ureidoisobutyrate + H2O <=> (R)-3-Amino-2-methylpropanoate + CO2 + Ammonia (R04666, EC 3.5.1.6). Catalysed by beta-ureidopropionase: UPB1.

## Sphingosine biosynthesis (module M00099, complete in this genome)
Step 1: Palmitoyl-CoA <=> 3-Dehydrosphinganine. Palmitoyl-CoA + L-Serine <=> 3-Dehydrosphinganine + CoA + CO2 (R01281, EC 2.3.1.50). Catalysed by serine palmitoyltransferase: SPTLC3 (136287576), SPTLC1 (136288460), SPTLC2 (136292623).
Step 2: 3-Dehydrosphinganine <=> Sphinganine. Sphinganine + NADP+ <=> 3-Dehydrosphinganine + NADPH + H+ (R02978, EC 1.1.1.102). Catalysed by 3-dehydrosphinganine reductase: KDSR (136291654).
Step 3: Sphinganine <=> Dihydroceramide. Acyl-CoA + Sphinganine <=> CoA + Dihydroceramide (R06517, EC 2.3.1.291, 2.3.1.297, 2.3.1.298, 2.3.1.299). Catalysed by sphingoid base N-stearoyltransferase: CERS1 (136305269); sphingoid base N-palmitoyltransferase: CERS6 (136293339), CERS5 (136303865); very-long-chain ceramide synthase: 136302212, CERS2 (136303239); very-long-chain ceramide synthase / ultra-long-chain ceramide synthase: CERS3 (136296756).
Step 4: Dihydroceramide <=> N-Acylsphingosine. Dihydroceramide + 2 Ferrocytochrome b5 + Oxygen + 2 H+ <=> N-Acylsphingosine + 2 Ferricytochrome b5 + 2 H2O (R06519, EC 1.14.19.17). Catalysed by sphingolipid 4-desaturase/C4-monooxygenase: DEGS1 (136286526), DEGS2 (136292712).
Step 5: N-Acylsphingosine <=> Sphingosine. N-Acylsphingosine + H2O <=> Fatty acid + Sphingosine (R01494, EC 3.5.1.23). Catalysed by alkaline ceramidase: ACER2 (136288064), ACER1 (136302082); acid ceramidase: ASAH1 (136291119); neutral ceramidase: 136294179.

## Molybdenum cofactor biosynthesis, GTP => molybdenum cofactor (module M00880, complete in this genome)
Step 1: GTP <=> (8S)-3',8-Cyclo-7,8-dihydroguanosine 5'-triphosphate. GTP + S-Adenosyl-L-methionine + Reduced acceptor <=> (8S)-3',8-Cyclo-7,8-dihydroguanosine 5'-triphosphate + 5'-Deoxyadenosine + L-Methionine + Acceptor (R09394, EC 4.1.99.22). Catalysed by GTP 3',8-cyclase / cyclic pyranopterin monophosphate synthase: MOCS1 (136286644).
Step 2: (8S)-3',8-Cyclo-7,8-dihydroguanosine 5'-triphosphate <=> Precursor Z. (8S)-3',8-Cyclo-7,8-dihydroguanosine 5'-triphosphate + H2O <=> Precursor Z + Diphosphate (R11372, EC 4.6.1.17). Catalysed by GTP 3',8-cyclase / cyclic pyranopterin monophosphate synthase: MOCS1.
Step 3: Precursor Z <=> Molybdopterin. Precursor Z + 2 Thiocarboxy-[sulfur-carrier protein] <=> Molybdopterin + 2 Sulfur-carrier protein (R09395, EC 2.8.1.12). Catalysed by molybdopterin synthase catalytic subunit: 136288235.
Step 4: Molybdopterin <=> Adenylated molybdopterin. ATP + Molybdopterin <=> Diphosphate + Adenylated molybdopterin (R09726, EC 2.7.7.75). Catalysed by gephyrin: GPHN (136292493).
Step 5: Adenylated molybdopterin <=> Molybdoenzyme molybdenum cofactor. Adenylated molybdopterin + Molybdate <=> Molybdoenzyme molybdenum cofactor + AMP + H2O (R09735, EC 2.10.1.1). Catalysed by gephyrin: GPHN.

## CMP-Neu5Ac/Neu5Gc biosynthesis, animals, UDP-GlcNAc => CMP-Neu5Ac => CMP-Neu5Gc (module M00955, complete in this genome)
Step 1: UDP-N-acetyl-alpha-D-glucosamine <=> N-Acetyl-D-mannosamine. UDP-N-acetyl-alpha-D-glucosamine + H2O <=> N-Acetyl-D-mannosamine + UDP (R00414, EC 3.2.1.183). Catalysed by bifunctional UDP-N-acetylglucosamine 2-epimerase / N-acetylmannosamine kinase: GNE (136288424).
Step 2: N-Acetyl-D-mannosamine <=> N-Acetyl-D-mannosamine 6-phosphate. ATP + N-Acetyl-D-mannosamine <=> ADP + N-Acetyl-D-mannosamine 6-phosphate (R02705, EC 2.7.1.60). Catalysed by bifunctional UDP-N-acetylglucosamine 2-epimerase / N-acetylmannosamine kinase: GNE.
Step 3: N-Acetyl-D-mannosamine 6-phosphate <=> N-Acetylneuraminate 9-phosphate. N-Acetylneuraminate 9-phosphate + Orthophosphate <=> N-Acetyl-D-mannosamine 6-phosphate + Phosphoenolpyruvate + H2O (R04435, EC 2.5.1.56, 2.5.1.57). Catalysed by sialic acid synthase: NANS (136288422).
Step 4: N-Acetylneuraminate 9-phosphate <=> N-Acetylneuraminate. N-Acetylneuraminate 9-phosphate + H2O <=> N-Acetylneuraminate + Orthophosphate (R01805, EC 3.1.3.29). Catalysed by N-acylneuraminate-9-phosphatase: NANP (136286712).
Step 5: N-Acetylneuraminate <=> CMP-N-acetylneuraminate. CTP + N-Acetylneuraminate <=> Diphosphate + CMP-N-acetylneuraminate (R01117, EC 2.7.7.43). Catalysed by N-acylneuraminate/3-deoxy-D-glycero-D-galacto-nononate cytidylyltransferase: CMAS (136289679).
Step 6: CMP-N-acetylneuraminate <=> CMP-N-glycoloylneuraminate. Reaction R01115.

## C19-Steroid hormone biosynthesis, pregnenolone => testosterone => dihydrotestosterone (module M00976, complete in this genome)
Step 1: Pregnenolone <=> 17alpha-Hydroxypregnenolone. Pregnenolone + [Reduced NADPH---hemoprotein reductase] + Oxygen <=> 17alpha-Hydroxypregnenolone + [Oxidized NADPH---hemoprotein reductase] + H2O (R03783, EC 1.14.14.19). Catalysed by steroid 17alpha-monooxygenase / 17alpha-hydroxyprogesterone deacetylase: CYP17A1 (136293648).
Step 2: 17alpha-Hydroxypregnenolone <=> Dehydroepiandrosterone. 17alpha-Hydroxypregnenolone + [Reduced NADPH---hemoprotein reductase] + Oxygen <=> Dehydroepiandrosterone + Acetate + [Oxidized NADPH---hemoprotein reductase] + H2O (R08517, EC 1.14.14.32). Catalysed by steroid 17alpha-monooxygenase / 17alpha-hydroxyprogesterone deacetylase: CYP17A1.
Step 3: Dehydroepiandrosterone <=> Androstenedione. Dehydroepiandrosterone + NAD+ <=> Androstenedione + NADH + H+ (R01837, EC 1.1.1.145, 5.3.3.1). Catalysed by 3beta-hydroxy-Delta5-steroid dehydrogenase / steroid Delta-isomerase: HSD3B1.
Step 4: Androstenedione <=> Testosterone. Testosterone + NAD+ <=> Androstenedione + NADH + H+ (R01836, EC 1.1.1.239). Catalysed by 17beta-estradiol 17-dehydrogenase / 3alpha(17beta)-hydroxysteroid dehydrogenase (NAD+): HSD17B2 (136295933).
Step 5: Testosterone <=> Dihydrotestosterone. Dihydrotestosterone + NADP+ <=> Testosterone + NADPH + H+ (R02497, EC 1.3.1.22). Catalysed by 3-oxo-5-alpha-steroid 4-dehydrogenase 2: SRD5A2 (136287662); 3-oxo-5-alpha-steroid 4-dehydrogenase 3 / polyprenol reductase: SRD5A3 (136290596).

## Thyroid hormone biosynthesis, tyrosine => triiodothyronine/thyroxine (module M00043, complete in this genome)
Step 1: L-Tyrosine <=> 3-Iodo-L-tyrosine. Hydroiodic acid + 3-Iodo-L-tyrosine <=> Iodine + L-Tyrosine (R03539, EC 1.11.1.8). Catalysed by thyroid peroxidase: TPO (136287840).
Step 2: 3-Iodo-L-tyrosine <=> 3,5-Diiodo-L-tyrosine. Hydroiodic acid + 3,5-Diiodo-L-tyrosine <=> 3-Iodo-L-tyrosine + Iodine (R03973, EC 1.11.1.8). Catalysed by thyroid peroxidase: TPO.
Step 3: 3,5-Diiodo-L-tyrosine <=> Triiodothyronine. 3-Iodo-L-tyrosine + 3,5-Diiodo-L-tyrosine + Hydrogen peroxide <=> Triiodothyronine + Dehydroalanine + 2 H2O (R03953, EC 1.11.1.8). Catalysed by thyroid peroxidase: TPO.
Step 4: From the product of step 2: 3,5-Diiodo-L-tyrosine <=> Thyroxine. 2 3,5-Diiodo-L-tyrosine + Hydrogen peroxide <=> Thyroxine + Dehydroalanine + 2 H2O (R03208, EC 1.11.1.8). Catalysed by thyroid peroxidase: TPO.

## Inositol phosphate metabolism, PI=> PIP2 => Ins(1,4,5)P3 => Ins(1,3,4,5)P4 (module M00130, complete in this genome)
Step 1: 1-Phosphatidyl-D-myo-inositol <=> 1-Phosphatidyl-1D-myo-inositol 4-phosphate. ATP + 1-Phosphatidyl-D-myo-inositol <=> ADP + 1-Phosphatidyl-1D-myo-inositol 4-phosphate (R03361, EC 2.7.1.67). Catalysed by phosphatidylinositol 4-kinase A: PI4KA (136298915); phosphatidylinositol 4-kinase B: PI4KB (136303222).
Step 2: 1-Phosphatidyl-1D-myo-inositol 4-phosphate <=> 1-Phosphatidyl-D-myo-inositol 4,5-bisphosphate. ATP + 1-Phosphatidyl-1D-myo-inositol 4-phosphate <=> ADP + 1-Phosphatidyl-D-myo-inositol 4,5-bisphosphate (R03469, EC 2.7.1.68). Catalysed by 1-phosphatidylinositol-4-phosphate 5-kinase: PIP5K1B (136288055), PIP5K1C (136302421).
Step 3: 1-Phosphatidyl-D-myo-inositol 4,5-bisphosphate <=> D-myo-Inositol 1,4,5-trisphosphate. 1-Phosphatidyl-D-myo-inositol 4,5-bisphosphate + H2O <=> D-myo-Inositol 1,4,5-trisphosphate + 1,2-Diacyl-sn-glycerol (R03435, EC 3.1.4.11). Catalysed by phosphatidylinositol phospholipase C, gamma-1: PLCG1 (136298333), 136305534; phosphatidylinositol phospholipase C, delta: PLCD4 (136293409), PLCD1 (136299706); phosphatidylinositol phospholipase C, beta: PLCB4 (136286359), PLCB1 (136286360), PLCB2 (136291956); phosphatidylinositol phospholipase C, gamma-2: PLCG2 (136295931); phosphatidylinositol phospholipase C, epsilon: PLCE1 (136293974); phosphatidylinositol phospholipase C, eta: PLCH1 (136295399), PLCH2 (136300576).
Step 4: D-myo-Inositol 1,4,5-trisphosphate <=> 1D-myo-Inositol 1,3,4,5-tetrakisphosphate. ATP + D-myo-Inositol 1,4,5-trisphosphate <=> ADP + 1D-myo-Inositol 1,3,4,5-tetrakisphosphate (R03433, EC 2.7.1.127). Catalysed by 1D-myo-inositol-triphosphate 3-kinase: ITPKB (136286506), ITPKA (136292404).

## Melatonin biosynthesis, animals, tryptophan => serotonin => melatonin (module M00037, complete in this genome)
Step 1: L-Tryptophan <=> 5-Hydroxy-L-tryptophan. Tetrahydrobiopterin + L-Tryptophan + Oxygen <=> 5-Hydroxy-L-tryptophan + Dihydrobiopterin + H2O (R01814, EC 1.14.16.4). Catalysed by tryptophan 5-monooxygenase: TPH2 (136289450), TPH1 (136292227).
Step 2: 5-Hydroxy-L-tryptophan <=> Serotonin. 5-Hydroxy-L-tryptophan <=> Serotonin + CO2 (R02701, EC 4.1.1.28). Catalysed by aromatic-L-amino-acid/L-tryptophan decarboxylase: DDC (136291035).
Step 3: Serotonin <=> N-Acetylserotonin. Acetyl-CoA + Serotonin <=> CoA + N-Acetylserotonin (R02911, EC 2.3.1.87). Catalysed by arylalkylamine N-acetyltransferase: AANAT (136299190).
Step 4: N-Acetylserotonin <=> Melatonin. S-Adenosyl-L-methionine + N-Acetylserotonin <=> S-Adenosyl-L-homocysteine + Melatonin (R03130, EC 2.1.1.4). Catalysed by acetylserotonin O-methyltransferase: ASMT (136286038).

## Tryptophan metabolism, tryptophan => kynurenine => 2-aminomuconate (module M00038, complete in this genome)
Step 1: L-Tryptophan <=> L-Formylkynurenine. L-Tryptophan + Oxygen <=> L-Formylkynurenine (R00678, EC 1.13.11.11, 1.13.11.52). Catalysed by tryptophan 2,3-dioxygenase: TDO2 (136291224); indoleamine 2,3-dioxygenase: 136302818.
Step 2: L-Formylkynurenine <=> L-Kynurenine. Reaction R01959.
Step 3: L-Kynurenine <=> 3-Hydroxy-L-kynurenine. Reaction R01960.
Step 4: 3-Hydroxy-L-kynurenine <=> 3-Hydroxyanthranilate. 3-Hydroxy-L-kynurenine + H2O <=> 3-Hydroxyanthranilate + L-Alanine (R02668, EC 3.7.1.3). Catalysed by kynureninase: KYNU (136293533).
Step 5: 3-Hydroxyanthranilate <=> 2-Amino-3-carboxymuconate semialdehyde. Reaction R02665.
Step 6: 2-Amino-3-carboxymuconate semialdehyde <=> 2-Aminomuconate semialdehyde. 2-Amino-3-carboxymuconate semialdehyde <=> 2-Aminomuconate semialdehyde + CO2 (R04323, EC 4.1.1.45). Catalysed by aminocarboxymuconate-semialdehyde decarboxylase: ACMSD (136293514).
Step 7: 2-Aminomuconate semialdehyde <=> 2-Aminomuconate. 2-Aminomuconate semialdehyde + NAD+ + H2O <=> 2-Aminomuconate + H+ + NADH (R03889, EC 1.2.1.32). Catalysed by aminomuconate-semialdehyde dehydrogenase: ALDH8A1 (136286961).

## Catecholamine biosynthesis, tyrosine => dopamine => noradrenaline => adrenaline (module M00042, complete in this genome)
Step 1: L-Tyrosine <=> 3,4-Dihydroxy-L-phenylalanine. L-Tyrosine + Oxygen <=> 3,4-Dihydroxy-L-phenylalanine + H2O (R00731, EC 1.14.18.1). Catalysed by tyrosinase: TYR (136285892). Alternatively: Tetrahydrobiopterin + L-Tyrosine + Oxygen <=> 3,4-Dihydroxy-L-phenylalanine + Dihydrobiopterin + H2O (R01815, EC 1.14.16.2). Catalysed by tyrosine 3-monooxygenase: 136290343, TH (136292253).
Step 2: 3,4-Dihydroxy-L-phenylalanine <=> Dopamine. 3,4-Dihydroxy-L-phenylalanine <=> Dopamine + CO2 (R02080, EC 4.1.1.28). Catalysed by aromatic-L-amino-acid/L-tryptophan decarboxylase: DDC.
Step 3: Dopamine <=> L-Noradrenaline. Reaction R02535.
Step 4: L-Noradrenaline <=> L-Adrenaline. S-Adenosyl-L-methionine + L-Noradrenaline <=> S-Adenosyl-L-homocysteine + L-Adrenaline (R02533, EC 2.1.1.28). Catalysed by phenylethanolamine N-methyltransferase: PNMT (136301955).

## Pentose phosphate pathway, oxidative phase, glucose-6P => ribulose-5P (module M00006, complete in this genome)
Step 1: beta-D-Glucose 6-phosphate <=> D-Glucono-1,5-lactone 6-phosphate. beta-D-Glucose 6-phosphate + NADP+ <=> D-Glucono-1,5-lactone 6-phosphate + NADPH + H+ (R02736, EC 1.1.1.363, 1.1.1.49). Catalysed by hexose-6-phosphate dehydrogenase: H6PD (136300498).
Step 2: D-Glucono-1,5-lactone 6-phosphate <=> 6-Phospho-D-gluconate. D-Glucono-1,5-lactone 6-phosphate + H2O <=> 6-Phospho-D-gluconate (R02035, EC 3.1.1.31). Catalysed by hexose-6-phosphate dehydrogenase: H6PD.
Step 3: 6-Phospho-D-gluconate <=> D-Ribulose 5-phosphate. 6-Phospho-D-gluconate + NADP+ <=> D-Ribulose 5-phosphate + CO2 + NADPH + H+ (R01528, EC 1.1.1.44). Catalysed by 6-phosphogluconate dehydrogenase: PGD (136300650). Alternatively: 6-Phospho-D-gluconate + NAD+ <=> D-Ribulose 5-phosphate + CO2 + NADH + H+ (R10221, EC 1.1.1.343). Catalysed by 6-phosphogluconate dehydrogenase: PGD.

## Pentose phosphate pathway, non-oxidative phase, fructose-6P => ribose-5P (module M00007, complete in this genome)
Step 1: D-Fructose 6-phosphate + D-Glyceraldehyde 3-phosphate <=> D-Erythrose 4-phosphate + D-Xylulose 5-phosphate (R01067, EC 2.2.1.1). Catalysed by transketolase: TKT (136296286).
Step 2: D-Erythrose 4-phosphate + D-Fructose 6-phosphate <=> Sedoheptulose 7-phosphate + D-Glyceraldehyde 3-phosphate. Sedoheptulose 7-phosphate + D-Glyceraldehyde 3-phosphate <=> D-Erythrose 4-phosphate + D-Fructose 6-phosphate (R08575, EC 2.2.1.2). Catalysed by transaldolase: TALDO1 (136292166).
Step 3: Sedoheptulose 7-phosphate + D-Glyceraldehyde 3-phosphate <=> D-Ribose 5-phosphate + D-Xylulose 5-phosphate (R01641, EC 2.2.1.1). Catalysed by transketolase: TKT.
Step 4: D-Xylulose 5-phosphate <=> D-Ribulose 5-phosphate. Reaction R01529.
Step 5: D-Ribulose 5-phosphate <=> D-Ribose 5-phosphate. D-Ribose 5-phosphate <=> D-Ribulose 5-phosphate (R01056, EC 5.3.1.6). Catalysed by ribose 5-phosphate isomerase A: RPIA (136290932).

## Sulfoglycolipids biosynthesis, ceramide/1-alkyl-2-acylglycerol => sulfatide/seminolipid (module M00067, complete in this genome)
Step 1: N-Acylsphingosine <=> Galactosylceramide. UDP-alpha-D-galactose + N-Acylsphingosine <=> UDP + Galactosylceramide (R01500, EC 2.4.1.47). Catalysed by ceramide galactosyltransferase: UGT8 (136290444), 136293694.
Step 2: Galactosylceramide <=> Sulfatide. 3'-Phosphoadenylyl sulfate + Galactosylceramide <=> Adenosine 3',5'-bisphosphate + Sulfatide (R04017, EC 2.8.2.11). Catalysed by galactosylceramide sulfotransferase: GAL3ST1 (136298882).
Step 3: New starting compound: 1-Alkyl-2-acylglycerol <=> Galactosyl-1-alkyl-2-acylglycerol. 1-Alkyl-2-acylglycerol + UDP-alpha-D-galactose <=> Galactosyl-1-alkyl-2-acylglycerol + UDP (R10804, EC 2.4.1.47). Catalysed by ceramide galactosyltransferase: UGT8, 136293694.
Step 4: Galactosyl-1-alkyl-2-acylglycerol <=> Seminolipid. 3'-Phosphoadenylyl sulfate + Galactosyl-1-alkyl-2-acylglycerol <=> Adenosine 3',5'-bisphosphate + Seminolipid (R10805, EC 2.8.2.11). Catalysed by galactosylceramide sulfotransferase: GAL3ST1.

## Dermatan sulfate degradation (module M00076, complete in this genome)
Step 1: Dermatan sulfate <=> (GalNAc)2 (GlcA)1 (LIdoA)1 (S)3. Reaction R07820.
Step 2: (GalNAc)2 (GlcA)1 (LIdoA)1 (S)3 <=> (GalNAc)2 (GlcA)1 (LIdoA)1 (S)2. G13041 + H2O <=> G13042 + Sulfate (R07821, EC 3.1.6.13). Catalysed by iduronate 2-sulfatase: IDS.
Step 3: (GalNAc)2 (GlcA)1 (LIdoA)1 (S)2 <=> (GalNAc)2 (GlcA)1 (S)2. G13042 + H2O <=> G12336 + L-Iduronic acid (R07822, EC 3.2.1.76). Catalysed by L-iduronidase: IDUA.
Step 4: (GalNAc)2 (GlcA)1 (S)2 <=> (GalNAc)2 (GlcA)1 (S)1. G12336 + H2O <=> G13043 + Sulfate (R07823, EC 3.1.6.12). Catalysed by arylsulfatase B: ARSB (136288292).
Step 5: (GalNAc)2 (GlcA)1 (S)1 <=> DWA-2. G13043 + H2O <=> DWA-2 + N-Acetylgalactosamine (R07824, EC 3.2.1.35). Catalysed by hyaluronoglucosaminidase: SPAM1 (136289316), 136290143, HYAL2 (136296350), HYAL1 (136296351), HYAL3 (136296445).
